YL58 (AGStecher/OMM12-Resource): pyruvate fermentation to ethanol III
Organism: Blautia producta
22 reactions and 7 genes.

1. Ethanol:NAD+ oxidoreductase (rxn00543_c0), EC 1.1.1.1
   NAD + Ethanol <=> H+ + NADH + Acetaldehyde  (cytosol)
   Genes: QQQ91657_1 or QQQ93958_1

2. acetaldehyde:NAD+ oxidoreductase (CoA-acetylating) (rxn00171_c0), EC 1.2.1.10
   NAD + CoA + Acetaldehyde <=> H+ + NADH + Acetyl-CoA  (cytosol)
   Genes: QQQ91657_1

3. pyruvate ferredoxin oxidoreductase (rxn05938_c0), EC 1.2.7.1, 1.2.7.2
   H+ + CO2 + Acetyl-CoA + 2 Reducedferredoxin <=> Pyruvate + CoA + 2 Oxidizedferredoxin  (cytosol)
   Genes: QQQ93852_1

4. PDH2 (rxn10951_c0), EC 1.2.7.1, 1.2.7.2
   2 H+ + Pyruvate + FMN + CoA => CO2 + Acetyl-CoA + FMNH2  (cytosol)
   Genes: QQQ93852_1

5. 2-oxobutanoate:ferredoxin 2-oxidoreductase (CoA-propionylating) (rxn05940_c0), EC 1.2.7.1, 1.2.7.2
   CoA + 2-Oxobutyrate + 2 Oxidizedferredoxin => H+ + CO2 + Propionyl-CoA + 2 Reducedferredoxin  (cytosol)
   Genes: QQQ93641_1 and QQQ93852_1 and QQQ94153_1

6. Glycerol:NAD+ oxidoreductase (rxn00763_c0), EC 1.1.1.1
   NAD + Glycerol <=> H+ + NADH + D-Glyceraldehyde  (cytosol)
   Genes: QQQ91657_1 or QQQ92809_1 or QQQ93958_1

7. butanal:NAD+ oxidoreductase (CoA-acylating) (rxn00869_c0), EC 1.2.1.57
   NAD + CoA + Butanal <=> H+ + NADH + Butyryl-CoA  (cytosol)
   Genes: QQQ91657_1

8. Retinol:NAD+ oxidoreductase (rxn01530_c0), EC 1.1.1.1
   NAD + Retinol <=> H+ + NADH + Retinal  (cytosol)
   Genes: QQQ91657_1 or QQQ93958_1

9. Propane-1,3-diol:NAD+ 1-oxidoreductase (rxn01710_c0), EC 1.1.1.1
   H+ + NADH + Propanal <=> NAD + Optal  (cytosol)
   Genes: QQQ91657_1 or QQQ91775_1 or QQQ93958_1

10. Phenylethylalcohol:NAD+ oxidoreductase (rxn01902_c0), EC 1.1.1.1
   NAD + 2-phenylethanol <=> H+ + NADH + alpha-Tolualdehyde  (cytosol)
   Genes: QQQ91657_1 or QQQ93958_1

11. 4-Hydroxyphenylethanol:NAD+ oxidoreductase (rxn02996_c0), EC 1.1.1.1
   NAD + Tyrosol <=> H+ + NADH + 4-Hydroxyphenylacetaldehyde  (cytosol)
   Genes: QQQ91657_1 or QQQ93958_1

12. rxn03282 (rxn03282_c0), EC 1.1.1.1
   NAD + 5beta-Cholestane-3alpha,7alpha,26-triol <=> H+ + NADH + 3alpha,7alpha-Dihydroxy-5beta-cholestan-26-al  (cytosol)
   Genes: QQQ91657_1 or QQQ93958_1

13. 3,4-Dihydroxyphenylethyleneglycol:NAD+ oxidoreductase (rxn03333_c0), EC 1.1.1.1
   NAD + 3,4-Dihydroxyphenylethyleneglycol <=> H+ + NADH + 3,4-Dihydroxymandelaldehyde  (cytosol)
   Genes: QQQ91657_1 or QQQ93958_1

14. 3-Methylbutanol:NAD(P) oxidoreductase (rxn03955_c0), EC 1.1.1.1
   NAD + Isoamyl alcohol <=> H+ + NADH + 3-Methylbutanal  (cytosol)
   Genes: QQQ91657_1 or QQQ93958_1

15. 1-hydroxymethylnaphthalene:NAD+ oxidoreductase (rxn04726_c0), EC 1.1.1.1
   NAD + 1-Naphthalenemethanol <=> H+ + NADH + 1-Naphthaldehyde  (cytosol)
   Genes: QQQ91657_1 or QQQ93958_1

16. (2-naphthyl)methanol:NAD+ oxidoreductase (rxn04736_c0), EC 1.1.1.1
   NAD + (2-Naphthyl)methanol <=> H+ + NADH + 2-Naphthaldehyde  (cytosol)
   Genes: QQQ91657_1 or QQQ93958_1

17. Trichloroethanol:NAD+ oxidoreductase (rxn04908_c0), EC 1.1.1.1
   H+ + NADH + Chloral hydrate => H2O + NAD + Trichloroethanol  (cytosol)
   Genes: QQQ91657_1 or QQQ93958_1

18. alcophosphamide:NAD+ oxidoreductase (rxn11809_c0), EC 1.1.1.1
   H+ + NADH + Aldophosphamide <=> NAD + Alcophosphamide  (cytosol)
   Genes: QQQ91657_1 or QQQ93958_1

19. 2-phenyl-1,3-propanediol monocarbamate:NAD+ oxidoreductase (rxn11834_c0), EC 1.1.1.1
   NAD + 2-Phenyl-1,3-propanediol monocarbamate <=> H+ + NADH + 3-Carbamoyl-2-phenylpropionaldehyde  (cytosol)
   Genes: QQQ91657_1 or QQQ93958_1

20. 4-hydroxy-5-phenyltetrahydro-1,3-oxazin-2-one:NAD+ oxidoreductase (rxn11838_c0), EC 1.1.1.1
   NAD + 4-Hydroxy-5-phenyltetrahydro-1,3-oxazin-2-one <=> H+ + NADH + 5-Phenyl-1,3-oxazinane-2,4-dione  (cytosol)
   Genes: QQQ91657_1 or QQQ93958_1

21. trans-3-Chloro-2-propene-1-ol:NAD+ oxidoreductase (rxn14054_c0), EC 1.1.1.1
   NAD + trans-3-Chloro-2-propene-1-ol <=> H+ + NADH + 3-Chloroallyl aldehyde  (cytosol)
   Genes: QQQ91657_1 or QQQ93958_1

22. cis-3-Chloro-2-propene-1-ol:NAD+ oxidoreductase (rxn14089_c0), EC 1.1.1.1
   NAD + cis-3-Chloro-2-propene-1-ol <=> H+ + NADH + cis-3-Chloroallyl aldehyde  (cytosol)
   Genes: QQQ91657_1 or QQQ93958_1